Nitrotoluene degradation in Corynebacterium diphtheriae (strain INCA 402)
Subsystem of Path2Models BMID000000141834, a genome-scale metabolic model of Corynebacterium diphtheriae (strain INCA 402). It holds 1 reaction and 2 genes.
The model assigns no subsystems; reactions are grouped by the KEGG pathway of their KEGG reaction, so a group may be only a fragment of its pathway. Arrows are two-way because the pipeline did not curate directions.

reaction | equation | compartment | EC | gene rule | PMID
R08034 | 2,4-Diamino-6-nitrotoluene <=> 2,4-Diamino-6-hydroxylaminotoluene | intracellular | 1.12.7.2, 1.12.99.6, 1.2.7.1, 1.2.7.4, 1.2.99.2, 2.1.1.245 | CDB402_0585 or CDB402_0586 | -

Genes: CDB402_0585, CDB402_0586